One subsystem of BV (cumbof/muODE), a genome-scale metabolic model of an organism or community that the file does not name: 4 reactions and 3 genes.

1. ATP:sulfate adenylyltransferase, EC 2.7.7.4
   ATP + Sulfate ⇌ PPi + APS  (cytosol)
   Genes: CP000139_1_426 and CP000139_1_427

2. ATP:adenylylsulfate 3'-phosphotransferase, EC 2.7.1.25
   ATP + APS → H+ + ADP + 3-phosphoadenylylsulfate  (cytosol)
   Genes: CP000139_1_428

3. ATP:selenate adenylyltransferase, EC 2.7.7.4
   ATP + Selenate → H+ + PPi + Adenylylselenate  (cytosol)
   Genes: CP000139_1_426 and CP000139_1_427

4. ATP:adenylylsulfate 3'-phosphotransferase, EC 2.7.1.25
   ATP + Adenylylselenate → H+ + ADP + 3'-Phosphoadenylylselenate  (cytosol)
   Genes: CP000139_1_428

Genes: CP000139_1_428, CP000139_1_426, CP000139_1_427

Subsystem: PWY1ZNC-1